Nicotinate and nicotinamide metabolism in [Clostridium] clostridioforme 90B1
Subsystem of 999409.3 (emmamglass/ProbioticsAndWomensHealth), a genome-scale metabolic model of [Clostridium] clostridioforme 90B1. It holds 21 reactions and 30 genes.
The model file names no subsystems; reactions are grouped by the subsystem or pathway that their identifiers have in BiGG, VMH, KEGG or MetaCyc, so a group may be only a fragment of its pathway.
The model names genes by KEGG entries, such as lacy:A4V08_34990. These are probably homologs, not this organism's own genes.

1. L-Aspartate Oxidase (rxn20003_c), EC 1.4.3.16
   O2 + L-Aspartate -> Iminoaspartate + H2O2  (cytosol)
   Genes: lacy:A4V08_34990

2. Quinolinate Synthase (rxn20661_c), EC 2.5.1.72
   Glycerone-phosphate + Iminoaspartate -> Quinolinate + 2 H2O + Phosphate + H+  (cytosol)
   Genes: lacy:A4V08_34995 or saga:M5M_19155

3. L-aspartate:NADP+ oxidoreductase (deaminating) (rxn05117_c), EC 1.4.1.21
   NADP + L-Aspartate <-> NADPH + H+ + Iminoaspartate  (cytosol)
   Genes: lacy:A4V08_25555 or ldn:H9L06_04415 or rho:RHOM_09620 or piv:NCTC13079_01117

4. L-aspartate:NAD+ oxidoreductase (deaminating) (rxn05119_c), EC 1.4.1.21
   NAD + L-Aspartate <-> NADH + H+ + Iminoaspartate  (cytosol)
   Genes: lacy:A4V08_25555 or ldn:H9L06_04415 or rho:RHOM_09620 or piv:NCTC13079_01117

5. Rxnbwi-19.X (rxn38696_c), EC 2.7.1.23
   ATP + NAD <-> NADP + ADP + H+  (cytosol)
   Genes: lacy:A4V08_08350 or afs:AFR_33235

6. Methylitaconate delta2-delta3-isomerase (rxn02204_c), EC 5.3.3.6
   Methylitaconate <-> Dimethylmaleic acid  (cytosol)
   Genes: dku:Desku_3124

7. NAD diphosphatase (rxn38181_c), EC 3.6.1.22, 3.6.1.9
   H2O + NAD -> AMP + 2 H+ + Nicotinamide ribonucleotide  (cytosol)
   Genes: arf:AR1Y2_0359 or lacy:A4V08_06970

8. Nicotinamide ribonucleotide phosphohydrolase (rxn30860_c), EC 3.1.3.5
   Nicotinamide ribonucleotide + H2O <-> Phosphate + N-Ribosylnicotinamide  (cytosol)
   Genes: bih:BIP78_1623 or lacy:A4V08_17670 or gpa:GPA_27650

9. N-Ribosylnicotinamide:orthophosphate ribosyltransferase (rxn01646_c), EC 2.4.2.1
   N-Ribosylnicotinamide + Phosphate <-> Nicotinamide + H+ + Ribose 1-phosphate  (cytosol)
   Genes: lacy:A4V08_01700 or ols:Olsu_1422 or lacy:A4V08_19220

10. Nicotinamidase (rxn38280_c), EC 3.5.1.19, 3.5.1.4
   H2O + Nicotinamide <-> NH3 + Niacin  (cytosol)
   Genes: lacy:A4V08_04840

11. Nicotinate D-ribonucleoside:orthophosphate ribosyltransferase (rxn01647_c), EC 2.4.2.1
   Nicotinate D-ribonucleoside + Phosphate <-> Niacin + H+ + Ribose 1-phosphate  (cytosol)
   Genes: lacy:A4V08_01700 or ols:Olsu_1422 or lacy:A4V08_19220

12. nicotinate:NADP+ 6-oxidoreductase (hydroxylating) (rxn01261_c), EC 1.17.1.5
   H2O + NADP + Niacin <-> 6-Hydroxynicotinate + NADPH + H+  (cytosol)
   Genes: cpat:CLPA_c02880 or tep:TepRe1_0412

13. Nicotinate Phosphoribosyltransferase (rxn31946_c), EC 2.4.2.11
   PPi + Nicotinate ribonucleotide <-> PRPP + Niacin  (cytosol)
   Genes: lacy:A4V08_05255 or aaxa:NCTC10138_01451

14. N-ribosylnicotinamide ribohydrolase (rxn15165_c), EC 3.2.2.-, 3.2.2.1
   H2O + N-Ribosylnicotinamide -> H+ + Nicotinamide + beta-D-Ribofuranose  (cytosol)
   Genes: lacy:A4V08_05910

15. ATP:N-ribosylnicotinamide 5'-phosphotransferase (rxn01671_c), EC 2.7.1.22
   ATP + N-Ribosylnicotinamide <-> ADP + H+ + Nicotinamide ribonucleotide  (cytosol)
   Genes: cbol:CGC65_15490

16. Atp:Nicotinamide-Nucleotide Adenylyltransferase, Nucleus (rxn35311_c), EC 2.7.7.1, 2.7.7.18
   ATP + Nicotinamide ribonucleotide <-> NAD + PPi  (cytosol)
   Genes: lbw:C3V36_10360 or lacy:A4V08_00465 or mul:MUL_3692 or cbol:CGC65_15490

17. Nicotinamide-D-ribonucleotide amidohydrolase (rxn01669_c), EC 3.5.1.42
   H2O + Nicotinamide ribonucleotide <-> NH3 + Nicotinate ribonucleotide  (cytosol)
   Genes: lacy:A4V08_34710

18. Nicotinate D-ribonucleotide phosphohydrolase (rxn02400_c), EC 3.1.3.5
   Nicotinate ribonucleotide + H2O -> Phosphate + Nicotinate D-ribonucleoside  (cytosol)
   Genes: bih:BIP78_1623 or lacy:A4V08_17670 or gpa:GPA_27650

19. Atp:Nicotinamide-Nucleotide Adenylyltransferase, Nucleus (rxn35310_c), EC 2.7.7.1, 2.7.7.18
   ATP + Nicotinate ribonucleotide -> Deamido-NAD + PPi  (cytosol)
   Genes: lbw:C3V36_10360 or lacy:A4V08_00465 or mul:MUL_3692 or cbol:CGC65_15490

20. Deamino-NAD+ nucleotidohydrolase (rxn02154_c), EC 3.6.1.22, 3.6.1.9
   H2O + Deamido-NAD <-> AMP + 2 H+ + Nicotinate ribonucleotide  (cytosol)
   Genes: arf:AR1Y2_0359 or lacy:A4V08_06970

21. Nad(+) Synthase (Glutamine-Hydrolysing) (rxn33083_c), EC 6.3.5.1
   H2O + ATP + L-Glutamine + Deamido-NAD -> NAD + PPi + AMP + L-Glutamate + 2 H+  (cytosol)
   Genes: lacy:A4V08_05430